One subsystem of GCA_040096145.1 (dienerlab/2026_strain_course), a genome-scale metabolic model of an organism or community that the file does not name: 6 reactions and 4 genes.

- O2 + NADPH + L-Lysine => H2O + NADP + N6-Hydroxy-L-lysine in the cytosol. L-lysine,NADPH:oxygen oxidoreductase (6-hydroxylating) (EC 1.14.13.59), encoded by JBBMFH010000001_1_79.
- Malonyl-CoA + ACP => CoA + Malonyl-acyl-carrierprotein- in the cytosol. Malonyl-CoA:[acyl-carrier-protein] S-malonyltransferase (EC 2.3.1.39), encoded by JBBMFH010000002_1_158 or JBBMFH010000013_1_19.
- ATP + ACP + Myristic acid => PPi + H+ + AMP + Myristoyl-ACP in the cytosol. myristate-[acyl-carrier-protein] ligase (EC 6.2.1.20), encoded by JBBMFH010000003_1_16.
- ATP + ACP + ddca => PPi + H+ + AMP + Dodecanoyl-ACP in the cytosol. laurate-[acyl-carrier-protein] ligase (EC 6.2.1.20), encoded by JBBMFH010000003_1_16.
- ATP + ACP + Decanoate => PPi + H+ + AMP + Decanoyl-ACP in the cytosol. acyl-[acyl-carrier-protein] synthetase  (n-C10:0) (EC 6.2.1.20), encoded by JBBMFH010000003_1_16.
- ATP + ACP + octanoate => PPi + H+ + AMP + Octanoyl-ACP in the cytosol. acyl-[acyl-carrier-protein] synthetase  (n-C8:0) (EC 6.2.1.20), encoded by JBBMFH010000003_1_16.

Genes: JBBMFH010000001_1_79, JBBMFH010000002_1_158, JBBMFH010000013_1_19, JBBMFH010000003_1_16

Subsystem: mycobactin biosynthesis